Pathway: Pyrimidine metabolism - Erwinia amylovora CFBP1430
KEGG pathway eam00240
Organism: Erwinia amylovora CFBP1430 (Prokaryotes > Bacteria > Enterobacteria > Erwinia)
Derived from the reference map by orthology, which does not show that the pathway is active here.
Class: Metabolism > Nucleotide metabolism

[De novo pyrimidine biosynthesis, glutamine (+ PRPP) => UMP (module M00051, complete in this genome)]
1) L-Glutamine => Carbamoyl phosphate. 2 ATP + L-Glutamine + HCO3- + H2O <=> 2 ADP + Orthophosphate + L-Glutamate + Carbamoyl phosphate (R00575, EC 6.3.5.5). Catalysed by carbamoyl-phosphate synthase large subunit: carB (EAMY_2931); carbamoyl-phosphate synthase small subunit: carA (EAMY_2932).
2) Carbamoyl phosphate => N-Carbamoyl-L-aspartate. Carbamoyl phosphate + L-Aspartate <=> Orthophosphate + N-Carbamoyl-L-aspartate (R01397, EC 2.1.3.2). Catalysed by aspartate carbamoyltransferase catalytic subunit: pyrB (EAMY_0366); aspartate carbamoyltransferase regulatory subunit: pyrI (EAMY_0365).
3) N-Carbamoyl-L-aspartate <=> (S)-Dihydroorotate. (S)-Dihydroorotate + H2O <=> N-Carbamoyl-L-aspartate (R01993, EC 3.5.2.3). Catalysed by dihydroorotase: pyrC (EAMY_1443), EAMY_3121.
4) (S)-Dihydroorotate <=> Orotate. (S)-Dihydroorotate + Fumarate <=> Orotate + Succinate (R01867, EC 1.3.98.1). Catalysed by dihydroorotate dehydrogenase (fumarate): EAMY_0442. Alternatively: (S)-Dihydroorotate + Quinone <=> Orotate + Hydroquinone (R01868, EC 1.3.5.2). Catalysed by dihydroorotate dehydrogenase: pyrD (EAMY_1374).
5) Orotate + 5-Phospho-alpha-D-ribose 1-diphosphate <=> Orotidine 5'-phosphate. Orotidine 5'-phosphate + Diphosphate <=> Orotate + 5-Phospho-alpha-D-ribose 1-diphosphate (R01870, EC 2.4.2.10). Catalysed by orotate phosphoribosyltransferase: pyrE (EAMY_0072).
6) Orotidine 5'-phosphate => UMP. Orotidine 5'-phosphate <=> UMP + CO2 (R00965, EC 4.1.1.23). Catalysed by orotidine-5'-phosphate decarboxylase: pyrF (EAMY_1900).

[Pyrimidine deoxyribonucleotide biosynthesis, UDP => dTTP (module M00938, complete in this genome)]
1) UDP => dUDP. dUDP + Thioredoxin disulfide + H2O <=> Thioredoxin + UDP (R02018, EC 1.17.4.1). Catalysed by ribonucleoside-diphosphate reductase alpha chain: nrdA (EAMY_2347), nrdE (EAMY_2711); ribonucleoside-diphosphate reductase beta chain: nrdB (EAMY_2348), nrdF (EAMY_2712).
2) dUDP <=> dUTP. ATP + dUDP <=> ADP + dUTP (R02331, EC 2.7.4.6). Catalysed by nucleoside-diphosphate kinase: ndk (EAMY_2583).
3) dUTP => dUMP. dUTP + H2O <=> dUMP + Diphosphate (R02100, EC 3.6.1.23). Catalysed by dUTP diphosphatase: dut (EAMY_0074).
4) dUMP => dTMP. dUMP + 5,10-Methylenetetrahydrofolate <=> Dihydrofolate + dTMP (R02101, EC 2.1.1.45). Catalysed by thymidylate synthase: thyA (EAMY_0703).
5) dTMP => dTDP. ATP + dTMP <=> ADP + dTDP (R02094, EC 2.7.4.9). Catalysed by dTMP kinase: tmk (EAMY_1479).
6) dTDP <=> dTTP. ATP + dTDP <=> ADP + dTTP (R02093, EC 2.7.4.6). Catalysed by nucleoside-diphosphate kinase: ndk.

[Pyrimidine ribonucleotide biosynthesis, UMP => UDP/UTP,CDP/CTP (module M00052, complete in this genome)]
1) UMP <=> UDP. ATP + UMP <=> ADP + UDP (R00158, EC 2.7.4.22). Catalysed by uridylate kinase: pyrH (EAMY_2757).
2) UDP <=> UTP. ATP + UDP <=> ADP + UTP (R00156, EC 2.7.4.6). Catalysed by nucleoside-diphosphate kinase: ndk.
3) UTP => CTP. ATP + UTP + Ammonia <=> ADP + Orthophosphate + CTP (R00571, EC 6.3.4.2). Catalysed by CTP synthase: pyrG (EAMY_0737). Alternatively: ATP + UTP + L-Glutamine + H2O <=> ADP + Orthophosphate + CTP + L-Glutamate (R00573, EC 6.3.4.2). Catalysed by CTP synthase: pyrG.
4) CTP <=> CDP. ATP + CDP <=> ADP + CTP (R00570, EC 2.7.4.6). Catalysed by nucleoside-diphosphate kinase: ndk.

[Deoxyribonucleotide biosynthesis, ADP/GDP/CDP/UDP => dATP/dGTP/dCTP/dUTP (module M00053, complete in this genome)]
1) ADP => dADP. dADP + Thioredoxin disulfide + H2O <=> Thioredoxin + ADP (R02017, EC 1.17.4.1). Catalysed by ribonucleoside-diphosphate reductase alpha chain: nrdA, nrdE; ribonucleoside-diphosphate reductase beta chain: nrdB, nrdF.
2) dADP => dATP. ATP + dADP <=> ADP + dATP (R01137, EC 2.7.4.6). Catalysed by nucleoside-diphosphate kinase: ndk.
3) New starting compound: GDP => dGDP. dGDP + Thioredoxin disulfide + H2O <=> GDP + Thioredoxin (R02019, EC 1.17.4.1). Catalysed by ribonucleoside-diphosphate reductase alpha chain: nrdA, nrdE; ribonucleoside-diphosphate reductase beta chain: nrdB, nrdF.
4) dGDP => dGTP. ATP + dGDP <=> ADP + dGTP (R01857, EC 2.7.4.6). Catalysed by nucleoside-diphosphate kinase: ndk.
5) New starting compound: CDP => dCDP. dCDP + Thioredoxin disulfide + H2O <=> Thioredoxin + CDP (R02024, EC 1.17.4.1). Catalysed by ribonucleoside-diphosphate reductase alpha chain: nrdA, nrdE; ribonucleoside-diphosphate reductase beta chain: nrdB, nrdF.
6) dCDP <=> dCTP. ATP + dCDP <=> ADP + dCTP (R02326, EC 2.7.4.6). Catalysed by nucleoside-diphosphate kinase: ndk.
7) New starting compound: UDP => dUDP. Reaction R02018 (nrdA, nrdE, nrdB, nrdF), as in step 1 of module M00938.
8) dUDP <=> dUTP. Reaction R02331 (ndk), as in step 2 of module M00938.

[Further reactions]
* 3-Oxopropanoate => 3-Hydroxypropanoate. 3-Hydroxypropanoate + NADP+ <=> 3-Oxopropanoate + NADPH + H+ (R09289, EC 1.1.1.-). Catalysed by 3-hydroxy acid dehydrogenase / malonic semialdehyde reductase: ydfG (EAMY_1746).
* Uracil => UMP. UMP + Diphosphate <=> Uracil + 5-Phospho-alpha-D-ribose 1-diphosphate (R00966, EC 2.4.2.9). Catalysed by uracil phosphoribosyltransferase: upp (EAMY_2541).
* UMP => Uridine. UMP + H2O <=> Uridine + Orthophosphate (R00963, EC 3.1.3.5, 3.1.3.-). Catalysed by 5'-nucleotidase: nagD (EAMY_1140); 5'/3'-nucleotidase: surE (EAMY_0762); pyrimidine 5'-nucleotidase: yjjG (EAMY_3030); 5'-nucleotidase / UDP-sugar diphosphatase: ushA (EAMY_1032).
* Uridine => UMP. ATP + Uridine <=> ADP + UMP (R00964, EC 2.7.1.48). Catalysed by uridine kinase: udk (EAMY_2257).
* UMP => Uracil. UMP + H2O <=> Uracil + D-Ribose 5-phosphate (R12955, EC 3.2.2.10). Catalysed by pyrimidine/purine-5'-nucleotide nucleosidase: ygdH (EAMY_0726).
* Uridine => UMP. UTP + Uridine <=> UDP + UMP (R00967). Catalysed by uridine kinase: udk.
* Uridine => UMP. GTP + Uridine <=> GDP + UMP (R00968, EC 2.7.1.48). Catalysed by uridine kinase: udk.
* Uridine => UMP. ITP + Uridine <=> IDP + UMP (R00970). Catalysed by uridine kinase: udk.
* Uridine <=> Uracil. Uridine + Orthophosphate <=> Uracil + alpha-D-Ribose 1-phosphate (R01876, EC 2.4.2.2, 2.4.2.3). Catalysed by uridine phosphorylase: udp (EAMY_0210); purine/pyrimidine-nucleoside phosphorylase: yaiE (EAMY_0925).
* Uridine => UMP. dGTP + Uridine <=> dGDP + UMP (R01880). Catalysed by uridine kinase: udk.
* Uridine => UMP. dTTP + Uridine <=> dTDP + UMP (R02097). Catalysed by uridine kinase: udk.
* Uridine => UMP. dCTP + Uridine <=> dCDP + UMP (R02327). Catalysed by uridine kinase: udk.
* Uridine => UMP. dUTP + Uridine <=> dUDP + UMP (R02332). Catalysed by uridine kinase: udk.
* dUMP => dUDP. ATP + dUMP <=> ADP + dUDP (R02098, EC 2.7.4.9). Catalysed by dTMP kinase: tmk.
* dUMP => Deoxyuridine. dUMP + H2O <=> Deoxyuridine + Orthophosphate (R02102, EC 3.1.3.5, 3.1.3.89, 3.1.3.-). Catalysed by 5'-nucleotidase: nagD; 5'/3'-nucleotidase: surE; 5'-deoxynucleotidase: yfbR (EAMY_2377); pyrimidine 5'-nucleotidase: yjjG; 5'-nucleotidase / UDP-sugar diphosphatase: ushA.
* Deoxyuridine => dUMP. ATP + Deoxyuridine <=> ADP + dUMP (R02099, EC 2.7.1.21). Catalysed by thymidine kinase: tdk (EAMY_1958).
* Deoxyuridine <=> Uracil. Deoxyuridine + Orthophosphate <=> Uracil + 2-Deoxy-D-ribose 1-phosphate (R02484, EC 2.4.2.3, 2.4.2.4). Catalysed by uridine phosphorylase: udp; thymidine phosphorylase: deoA (EAMY_2980).
* dTMP => Thymidine. dTMP + H2O <=> Thymidine + Orthophosphate (R01569, EC 3.1.3.5, 3.1.3.89, 3.1.3.-). Catalysed by 5'-nucleotidase: nagD; 5'/3'-nucleotidase: surE; 5'-deoxynucleotidase: yfbR; pyrimidine 5'-nucleotidase: yjjG; 5'-nucleotidase / UDP-sugar diphosphatase: ushA.
* Thymidine => dTMP. ATP + Thymidine <=> ADP + dTMP (R01567, EC 2.7.1.21). Catalysed by thymidine kinase: tdk.
* dTMP => Thymine. dTMP + H2O <=> Thymine + 2-Deoxy-D-ribose 1-phosphate (R12956, EC 3.2.2.10). Catalysed by pyrimidine/purine-5'-nucleotide nucleosidase: ygdH.
* Thymidine <=> Thymine + 2-Deoxy-D-ribose 1-phosphate. Thymidine + Orthophosphate <=> Thymine + 2-Deoxy-D-ribose 1-phosphate (R01570, EC 2.4.2.2, 2.4.2.4). Catalysed by thymidine phosphorylase: deoA; purine/pyrimidine-nucleoside phosphorylase: yaiE.
* dTTP => dTMP. dTTP + H2O <=> dTMP + Diphosphate (R11323, EC 3.6.1.9, 3.6.1.-). Catalysed by nucleoside triphosphate diphosphatase: mazG (EAMY_0736); nucleoside triphosphate pyrophosphatase: yhdE (EAMY_0286).
* UTP => UMP. UTP + H2O <=> UMP + Diphosphate (R00662, EC 3.6.1.9, 3.6.1.-). Catalysed by nucleoside triphosphate diphosphatase: mazG; nucleoside triphosphate pyrophosphatase: yhdE; UTP pyrophosphatase: ygjP (EAMY_3091).
* UTP => dUTP. UTP + Formate <=> dUTP + CO2 + H2O (R11635, EC 1.1.98.6). Catalysed by ribonucleoside-triphosphate reductase (formate): nrdD (EAMY_0361).
* CTP => CMP. CTP + H2O <=> CMP + Diphosphate (R00515, EC 3.6.1.9, 3.6.1.-). Catalysed by nucleoside triphosphate diphosphatase: mazG; nucleoside triphosphate pyrophosphatase: yhdE.
* CMP => Cytosine. CMP + H2O <=> Cytosine + D-Ribose 5-phosphate (R00510, EC 3.2.2.10). Catalysed by pyrimidine/purine-5'-nucleotide nucleosidase: ygdH.
* Cytosine => Uracil. Cytosine + H2O <=> Uracil + Ammonia (R00974, EC 3.5.4.1). Catalysed by cytosine/creatinine deaminase: codA3 (EAMY_3422).
* Cytosine <=> Cytidine. Cytidine + Orthophosphate <=> Cytosine + alpha-D-Ribose 1-phosphate (R02296, EC 2.4.2.2). Catalysed by purine/pyrimidine-nucleoside phosphorylase: yaiE.
* Cytidine => CMP. ATP + Cytidine <=> ADP + CMP (R00513, EC 2.7.1.48). Catalysed by uridine kinase: udk.
* CMP => Cytidine. CMP + H2O <=> Cytidine + Orthophosphate (R00511, EC 3.1.3.5, 3.1.3.-). Catalysed by 5'-nucleotidase: nagD; 5'/3'-nucleotidase: surE; pyrimidine 5'-nucleotidase: yjjG; 5'-nucleotidase / UDP-sugar diphosphatase: ushA.
* Cytidine => CMP. UTP + Cytidine <=> UDP + CMP (R00516). Catalysed by uridine kinase: udk.
* CMP <=> CDP. ATP + CMP <=> ADP + CDP (R00512, EC 2.7.4.25). Catalysed by CMP/dCMP kinase: cmk (EAMY_1346).
* dCMP => Deoxycytidine. dCMP + H2O <=> Deoxycytidine + Orthophosphate (R01664, EC 3.1.3.5, 3.1.3.89, 3.1.3.-). Catalysed by 5'-nucleotidase: nagD; 5'/3'-nucleotidase: surE; 5'-deoxynucleotidase: yfbR; pyrimidine 5'-nucleotidase: yjjG; 5'-nucleotidase / UDP-sugar diphosphatase: ushA.
* dCMP <=> dCDP. ATP + dCMP <=> ADP + dCDP (R01665, EC 2.7.4.25). Catalysed by CMP/dCMP kinase: cmk.
* 2'-Deoxy-5-hydroxymethylcytidine-5'-diphosphate => 2'-Deoxy-5-hydroxymethylcytidine-5'-triphosphate. 2'-Deoxy-5-hydroxymethylcytidine-5'-diphosphate + ATP <=> 2'-Deoxy-5-hydroxymethylcytidine-5'-triphosphate + ADP (R00139, EC 2.7.4.6). Catalysed by nucleoside-diphosphate kinase: ndk.
* Deoxycytidine => Deoxyuridine. Deoxycytidine + H2O <=> Deoxyuridine + Ammonia (R02485, EC 3.5.4.5). Catalysed by cytidine deaminase: cdd (EAMY_2283).
* dCTP => dUTP. dCTP + H2O <=> dUTP + Ammonia (R02325, EC 3.5.4.13). Catalysed by dCTP deaminase: dcd (EAMY_2256).
* Cytidine => CMP. GTP + Cytidine <=> GDP + CMP (R00517, EC 2.7.1.48). Catalysed by uridine kinase: udk.
* Cytidine => CMP. dATP + Cytidine <=> dADP + CMP (R01548). Catalysed by uridine kinase: udk.
* Cytidine => Uridine. Cytidine + H2O <=> Uridine + Ammonia (R01878, EC 3.5.4.5). Catalysed by cytidine deaminase: cdd.
* Cytidine => CMP. dGTP + Cytidine <=> dGDP + CMP (R02091). Catalysed by uridine kinase: udk.
* Cytidine => CMP. dCTP + Cytidine <=> dCDP + CMP (R02371). Catalysed by uridine kinase: udk.
* Cytidine => CMP. dUTP + Cytidine <=> dUDP + CMP (R02372). Catalysed by uridine kinase: udk.
* CTP => dCTP. CTP + Formate <=> dCTP + CO2 + H2O (R11636, EC 1.1.98.6). Catalysed by ribonucleoside-triphosphate reductase (formate): nrdD.
* 5-Methylcytosine => Thymine. 5-Methylcytosine + H2O <=> Thymine + Ammonia (R01411, EC 3.5.4.1). Catalysed by cytosine/creatinine deaminase: codA3.
* 2',3'-Cyclic UMP => 3'-UMP. 2',3'-Cyclic UMP + H2O <=> 3'-UMP (R03538, EC 3.1.4.16). Catalysed by 2',3'-cyclic-nucleotide 2'-phosphodiesterase / 3'-nucleotidase: cpdB (EAMY_3139).
* 3'-UMP => Uridine. 3'-UMP + H2O <=> Uridine + Orthophosphate (R01877, EC 3.1.3.6). Catalysed by 2',3'-cyclic-nucleotide 2'-phosphodiesterase / 3'-nucleotidase: cpdB; 5'/3'-nucleotidase: surE.
* 2',3'-Cyclic CMP => 3'-CMP. 2',3'-Cyclic CMP + H2O <=> 3'-CMP (R03929, EC 3.1.4.16). Catalysed by 2',3'-cyclic-nucleotide 2'-phosphodiesterase / 3'-nucleotidase: cpdB.
* 3'-CMP => Cytidine. 3'-CMP + H2O <=> Cytidine + Orthophosphate (R02370, EC 3.1.3.6). Catalysed by 2',3'-cyclic-nucleotide 2'-phosphodiesterase / 3'-nucleotidase: cpdB; 5'/3'-nucleotidase: surE.

[Compounds on the reference map, across all species]
UDP; DNA; RNA; CMP; CTP; L-Glutamine; UTP; Urea; beta-Alanine; UMP; Uracil; CDP; 5-Phospho-alpha-D-ribose 1-diphosphate; Carbamoyl phosphate; Thymine; Thymidine; 3-Oxopropanoate; dCMP; Orotate; Uridine; (S)-Dihydroorotate; dTDP; dTMP; dUMP; Cytosine; Malonate; 5,6-Dihydrouracil; N-Carbamoyl-L-aspartate; dCTP; dTTP; dUTP; Cytidine; Deoxyuridine; 2-Deoxy-D-ribose 1-phosphate; dCDP; Barbiturate; Deoxycytidine; 3',5'-Cyclic CMP; 3-Hydroxypropanoate; Orotidine 5'-phosphate; Pseudouridine 5'-phosphate; (R)-3-Amino-2-methylpropanoate; dUDP; 3'-UMP; Carbamate; Pseudouridine; Methylmalonate; 2',3'-Cyclic CMP; 2',3'-Cyclic UMP; 5-Methylcytosine; 3-Ureidopropionate; 5-Hydroxymethyldeoxycytidylate; 5-Methylbarbiturate; 3'-CMP; P1,P4-Bis(5'-uridyl) tetraphosphate; 2'-Deoxy-5-hydroxymethylcytidine-5'-diphosphate; 2'-Deoxy-5-hydroxymethylcytidine-5'-triphosphate; 3-Oxo-3-ureidopropanoate; (Z)-3-Ureidoacrylate peracid; (Z)-3-Peroxyaminoacrylate; Aminoacrylate; Ureidoacrylate; 3-Oxo-3-ureidoisobutyrate; (R)-5,6-Dihydrothymine; (R)-3-Ureidoisobutyrate; 3',5'-Cyclic UMP

[Modules complete in this genome]
* De novo pyrimidine biosynthesis, glutamine (+ PRPP) => UMP (M00051)
* Pyrimidine ribonucleotide biosynthesis, UMP => UDP/UTP,CDP/CTP (M00052)
* Deoxyribonucleotide biosynthesis, ADP/GDP/CDP/UDP => dATP/dGTP/dCTP/dUTP (M00053)
* Pyrimidine deoxyribonucleotide biosynthesis, UDP => dTTP (M00938)

[Related pathways]
* Pentose phosphate pathway; Arginine biosynthesis; Alanine, aspartate and glutamate metabolism; Valine, leucine and isoleucine degradation; beta-Alanine metabolism
